One subsystem of AGORA2 Escherichia coli EC1870, a genome-scale metabolic model of Escherichia coli EC1870, version 2.01: 3 reactions and 7 genes.

1. 3-Sulfoalanine Carboxy-Lyase, EC 4.1.1.15, 4.1.1.29
   L-cysteate(1-) + proton -> Carbon dioxide + Taurine  (cytosol)
   Genes: WP_001295380.1 or WP_000978640.1

2. L-arginine:taurine amidinotransferase
   L-arginine + Taurine <-> Ornithine + Taurocyamine  (cytosol)
   Genes: BE41_RS28020 or BE41_RS17210 or BE41_RS04445 or BE41_RS25530

3. Hypotaurine:NAD+ Oxidoreductase
   Water + Hypotaurine + Nicotinamide adenine dinucleotide <-> proton + Nicotinamide adenine dinucleotide - reduced + Taurine  (cytosol)
   Genes: WP_000160811.1

Subsystem: Taurine and hypotaurine metabolism